MethanosarcinaBarkeri.mdl (vicru93/Community-scale-metabolic-modelling-in-AD): Valine, leucine and isoleucine degradation
Organism: an organism or community that the file does not name
4 reactions and 8 genes.
The model file names no subsystems; reactions are grouped by the subsystem or pathway that their identifiers have in BiGG, VMH, KEGG or MetaCyc, so a group may be only a fragment of its pathway.

1. L-Isoleucine:2-oxoglutarate aminotransferase, EC 2.6.1.42
   2-Oxoglutarate + L-Isoleucine ⇌ L-Glutamate + 3MOP  (cytosol)
   Genes: MethanosarcinaBarkeri.CDS.3970 and MethanosarcinaBarkeri.CDS.735_mRNA and MethanosarcinaBarkeri.CDS.735 and MethanosarcinaBarkeri.CDS.3970_mRNA

2. L-Valine:2-oxoglutarate aminotransferase, EC 2.6.1.6, 2.6.1.42
   2-Oxoglutarate + L-Valine ⇌ L-Glutamate + 3-Methyl-2-oxobutanoate  (cytosol)
   Genes: MethanosarcinaBarkeri.CDS.3970 and MethanosarcinaBarkeri.CDS.735_mRNA and MethanosarcinaBarkeri.CDS.735 and MethanosarcinaBarkeri.CDS.3970_mRNA

3. L-Leucine:2-oxoglutarate aminotransferase, EC 2.6.1.6, 2.6.1.67, 2.6.1.42
   2-Oxoglutarate + L-Leucine ⇌ L-Glutamate + 4MOP  (cytosol)
   Genes: MethanosarcinaBarkeri.CDS.3970 and MethanosarcinaBarkeri.CDS.735_mRNA and MethanosarcinaBarkeri.CDS.735 and MethanosarcinaBarkeri.CDS.3970_mRNA

4. acetyl-CoA:propanoyl-CoA 2-C-acetyltransferase, EC 2.3.1.9, 2.3.1.16
   Acetyl-CoA + Propionyl-CoA ⇌ CoA + 2-Methylacetoacetyl-CoA  (cytosol)
   Genes: MethanosarcinaBarkeri.CDS.1472 and MethanosarcinaBarkeri.CDS.4326 and MethanosarcinaBarkeri.CDS.1472_mRNA and MethanosarcinaBarkeri.CDS.4326_mRNA